Results_151006_Anaerobic_0.25_iMM904_NADcorrected_1127_FTHFLm (tlawrence3/Tasmanian-Devil): Cysteine Metabolism
Organism: Saccharomyces cerevisiae S288C
6 reactions and 9 genes.
The model file names no subsystems; reactions are grouped by the subsystem or pathway that their identifiers have in BiGG, VMH, KEGG or MetaCyc, so a group may be only a fragment of its pathway.

- O Acetyl L serine + Hydrogen_sulfide → Acetate + L_Cysteine + H in the cytosol. Cysteine synthase (EC 2.5.1.47, 2.5.1.65), encoded by MCY1 [YGR012W].
- ADP + H + Sulfate ⇌ Adenosine 5 phosphosulfate + Phosphate in the cytosol. Sulfate adenylyltransferase  ADP (EC 2.7.7.5), encoded by APA1 [YCL050C].
- Adenosine 5 phosphosulfate + ATP → ADP + H + 3 Phosphoadenylyl sulfate in the cytosol. Adenylyl-sulfate kinase (EC 2.7.1.25), encoded by MET14 [YKL001C].
- 3 Phosphoadenylyl sulfate + Reduced_thioredoxin → 2 H + Adenosine 3 5 bisphosphate + Sulfite + Oxidized_thioredoxin in the cytosol. Phosphoadenylyl-sulfate reductase (thioredoxin) (EC 1.8.4.8), encoded by (MET16 [YPR167C] and TRX1 [YLR043C]) or (MET16 [YPR167C] and TRX2 [YGR209C]).
- H2O + Adenosine 3 5 bisphosphate → AMP + Phosphate in the cytosol. 3',5'-bisphosphate nucleotidase (EC 3.1.3.7, 3.1.3.97), encoded by MET22 [YOL064C].
- 3 H2O + Hydrogen_sulfide + 3 Nicotinamide adenine dinucleotide phosphate ⇌ 5 H + 3 Nicotinamide adenine dinucleotide phosphate reduced + Sulfite in the cytosol. Sulfite reductase (NADPH2) (EC 1.8.1.2), encoded by MET10 [YFR030W] or MET5 [YJR137C].

Genes: MET14, MET22, MCY1, MET16, TRX1, TRX2, APA1, MET10, MET5